CD196_heme (qBioTurin/EpiCell_CDifficile): Nucleotide interconversion
Organism: Clostridioides difficile CD196
15 reactions and 7 genes.
The model file names no subsystems; reactions are grouped by the subsystem or pathway that their identifiers have in BiGG, VMH, KEGG or MetaCyc, so a group may be only a fragment of its pathway.

- H2O + 2',3'-cyclic UMP(1-) -> H+ + 3'-UMP(2-) in the cytosol. 2,3-Cyclic UMP 3-nucleotidohydrolase, encoded by 645462.11.peg.217 or 645462.11.peg.676 or 645462.11.peg.675.
- H2O + 2,3-Cyclic CMP -> H+ + 3-cmp in the cytosol. 2,3-Cyclic CMP 3-nucleotidohydrolase, encoded by 645462.11.peg.217 or 645462.11.peg.676 or 645462.11.peg.675.
- H2O + 2,3-Cyclic AMP -> H+ + 3'-AMP(2-) in the cytosol. 2,3-Cyclic AMP 3-nucleotidohydrolase, encoded by 645462.11.peg.217 or 645462.11.peg.676 or 645462.11.peg.675.
- H2O + 2,3-Cyclic GMP -> H+ + 3-GMP in the cytosol. 2,3-Cyclic GMP 3-nucleotidohydrolase, encoded by 645462.11.peg.217 or 645462.11.peg.676 or 645462.11.peg.675.
- AMP + dTTP <-> ADP + dTDP in the cytosol. adenylate kinase (dTTP), encoded by 645462.11.peg.103.
- AMP + dUTP <-> ADP + dUDP in the cytosol. adenylate kinase (dUTP), encoded by 645462.11.peg.103.
- ATP + dUMP <-> ADP + dUDP in the cytosol. ATP:dUMP phosphotransferase, encoded by 645462.11.peg.2128.
- AMP + CTP <-> ADP + CDP in the cytosol. adenylate kinase (CTP), encoded by 645462.11.peg.103.
- AMP + dATP <-> ADP + dADP in the cytosol. adenylate kinase (dATP), encoded by 645462.11.peg.103.
- ATP + dAMP(2-) <-> ADP + dADP in the cytosol. ATP:AMP phosphotransferase Purine metabolism EC:2.7.4.11, encoded by 645462.11.peg.103.
- AMP + dCTP <-> ADP + dCDP in the cytosol. adenylate kinase (dCTP), encoded by 645462.11.peg.103.
- AMP + dGTP <-> ADP + dGDP in the cytosol. adenylate kinase (dGTP), encoded by 645462.11.peg.103.
- Cytidine + ITP(3-) -> H+ + CMP + IDP(3-) in the cytosol. ITPcytidine 5-phosphotransferase, encoded by 645462.11.peg.1846.
- UTP + Cytidine -> H+ + UDP + CMP in the cytosol. UTPcytidine 5-phosphotransferase, encoded by 645462.11.peg.521.
- AMP + UTP <-> ADP + UDP in the cytosol. Uridine triphosphate:AMP phosphotransferase, encoded by 645462.11.peg.103.